A KEGG organism pathway
Organism: Dermabacter jinjuensis (Prokaryotes > Bacteria > Actinomycetota > Dermabacter)
Genes are placed on KEGG's reference pathway by orthology. The organism may not use every step.

## Reactions
Nitrite => Nitric oxide. Nitric oxide + H2O + Ferricytochrome c <=> Nitrite + Ferrocytochrome c + H+ (R00783, EC 1.7.2.1). Catalysed by nitrite reductase (NO-forming): COP05_08675.
Nitrite => Nitric oxide. Nitric oxide + H2O + Oxidized azurin <=> Nitrite + Reduced azurin + H+ (R00785, EC 1.7.2.1). Catalysed by nitrite reductase (NO-forming): COP05_08675.
Nitrite => Ammonia. Ammonia + 3 NAD+ + 2 H2O <=> Nitrite + 3 NADH + 3 H+ (R00787, EC 1.7.1.15). Catalysed by nitrite reductase (NADH) large subunit: COP05_06100; nitrite reductase (NADH) small subunit: COP05_06105.

The pathway described above: Nitrogen cycle - Dermabacter jinjuensis
KEGG pathway djj01310
Class: Pathway map

This map is essentially the same as map00910 Nitrogen metabolism, but an emphasis here is how chemical compounds are transformed as a biogeochemical cycle and how different microorganisms are involved in specific transformation processes represented by KEGG module M numbers. They include: nitrogen fixation of converting atmospheric nitrogen to ammonia by diazotrophs, such as Rhizobium and Klebsiella, nitrification or oxidation of ammonia to nitrite and nitrate by denitrifying bacteria, such as Nitrosospira, denitrification or reduction of nitrate ultimately to molecular nitrogen by denitrifying bacteria, such as Pseudomonas, dissimilatory nitrate reduction from nitrate to ammonia by many bacteria including Enterobacteria, and annamox or anaerobic ammonium oxidation for conversion of nitrite and ammonium ion directly to molecular nitrogen by certain Planctomycetota. In the nitrogen cycle, eukaryotes are involved only in the energy-consuming assimilatory nitrate reduction. More details of organism groups responsible for each transformation step can be viewed from Taxonomy mapping.
